Purine catabolism in Bifidobacterium longum infantis ATCC 15697
Subsystem of AGORA 1.03 Bifidobacterium longum infantis ATCC 15697, a genome-scale metabolic model of Bifidobacterium longum infantis ATCC 15697. It holds 7 reactions and 10 genes.

1. 5aizc decarboxylase
   5-amino-1-(5-phospho-D-ribosyl)imidazole-4-carboxylate + proton -> 5-amino-1-(5-phospho-D-ribosyl)imidazole + carbon dioxide  (cytosol)
   Genes: 391904.5.peg.1993 and 391904.5.peg.1994

2. adenosine hydrolase, EC 3.2.2.1, 3.2.2.7, 3.2.2.8
   Adenosine + Water -> Adenine + D-ribose  (cytosol)
   Genes: 391904.5.peg.2021 or 391904.5.peg.375 or 391904.5.peg.624 or 391904.5.peg.783

3. R06605 (unclear reaction, KEGG)
   5-Hydroxy-2-oxo-4-ureido-2,5-dihydro-1H-imidazole-5-carboxylate + proton -> (R)-Allantoin + carbon dioxide  (cytosol)

4. 2-oxo-4-hydroxy-4-carboxy-5-ureidoimidazoline decarboxylase
   5-Hydroxy-2-oxo-4-ureido-2,5-dihydro-1H-imidazole-5-carboxylate + proton -> Allantoin + carbon dioxide  (cytosol)

5. RE3352C
   5-Hydroxyisourate + Water <-> Allantoin + carbon dioxide  (cytosol)

6. 5-Nucleotidase (IMP), EC 3.1.3.5, 3.1.3.99
   Water + IMP -> Inosine + hydrogenphosphate  (cytosol)
   Genes: 391904.5.peg.2173 or 391904.5.peg.696

7. xanthine phosphoribosyltransferase, EC 2.4.2.22, 2.4.2.8
   5-Phospho-alpha-D-ribose 1-diphosphate + Xanthine -> Diphosphate + Xanthosine 5-phosphate  (cytosol)
   Genes: 391904.5.peg.1630 or 391904.5.peg.533